# Metabolic pathways - Elaeis guineensis (African oil palm) (part 6 of 13)
KEGG pathway egu01100
Organism: Elaeis guineensis (African oil palm) (Eukaryotes > Plants > Monocots > Palm family)
Projected from a reference pathway through KEGG orthologs, so not all of it need apply to this organism.

Phosphatidylethanolamine (PE) biosynthesis, ethanolamine => PE (module M00092, complete in this genome):
(1) Ethanolamine <=> Ethanolamine phosphate. ATP + Ethanolamine <=> ADP + Ethanolamine phosphate (R01468, EC 2.7.1.82). Catalysed by ethanolamine kinase: 105042021, 105053317; choline/ethanolamine kinase: 105040302, 105047911, 105050243.
(2) Ethanolamine phosphate <=> CDP-ethanolamine. CTP + Ethanolamine phosphate <=> Diphosphate + CDP-ethanolamine (R02038, EC 2.7.7.14). Catalysed by ethanolamine-phosphate cytidylyltransferase: 105039347, 105046049, 105050448, 105052345.
(3) CDP-ethanolamine <=> Phosphatidylethanolamine. CDP-ethanolamine + 1,2-Diacyl-sn-glycerol <=> CMP + Phosphatidylethanolamine (R02057, EC 2.7.8.1). Catalysed by ethanolaminephosphotransferase: 105055169, 105059682.

Arginine biosynthesis, ornithine => arginine (module M00844, complete in this genome):
(1) Carbamoyl phosphate + L-Ornithine <=> L-Citrulline. Carbamoyl phosphate + L-Ornithine <=> Orthophosphate + L-Citrulline (R01398, EC 2.1.3.3). Catalysed by ornithine carbamoyltransferase: 105058763.
(2) L-Citrulline + L-Aspartate <=> N-(L-Arginino)succinate. ATP + L-Citrulline + L-Aspartate <=> AMP + Diphosphate + N-(L-Arginino)succinate (R01954, EC 6.3.4.5). Catalysed by argininosuccinate synthase: 105038658, 105051399.
(3) N-(L-Arginino)succinate <=> L-Arginine + Fumarate. N-(L-Arginino)succinate <=> Fumarate + L-Arginine (R01086, EC 4.3.2.1). Catalysed by argininosuccinate lyase: 105057393.

UDP-Xyl/L-Ara biosynthesis, UDP-Glc => UDP-Xyl => UDP-L-Ala (module M00997, complete in this genome):
(1) UDP-glucose <=> UDP-glucuronate. UDP-glucose + H2O + 2 NAD+ <=> UDP-glucuronate + 2 NADH + 2 H+ (R00286, EC 1.1.1.22). Catalysed by UDPglucose 6-dehydrogenase: 105046638, 105055983, 105058063, 105058153, 140853413.
(2) UDP-glucuronate <=> UDP-D-xylose. UDP-glucuronate <=> UDP-D-xylose + CO2 (R01384, EC 4.1.1.35). Catalysed by UDP-glucuronate decarboxylase: 105033832, 105044444, 105045186, 105045703, 105045748, 105052525, 105056964, 105057005, 105057468; UDP-apiose/xylose synthase: 105035296, 105036181.
(3) UDP-D-xylose <=> UDP-L-arabinose. UDP-L-arabinose <=> UDP-D-xylose (R01473, EC 5.1.3.5). Catalysed by UDP-arabinose 4-epimerase: 105033866, 105049059, 105059828.

Sulfoquinovosyldiacylglycerol (SQDG) biosynthesis, glucose-1P => SQDG (module M01048, complete in this genome):
(1) D-Glucose 1-phosphate <=> UDP-glucose. Reaction R00289 (105055260, 105049301, 105034415), as in step 1 of module M00854.
(2) UDP-glucose <=> UDP-6-sulfoquinovose. UDP-glucose + Sulfite <=> UDP-6-sulfoquinovose + H2O (R05775, EC 3.13.1.1). Catalysed by UDP-sulfoquinovose synthase: 105034144.
(3) UDP-6-sulfoquinovose + 1,2-Diacyl-sn-glycerol <=> Sulfoquinovosyldiacylglycerol. UDP-6-sulfoquinovose + 1,2-Diacyl-sn-glycerol <=> Sulfoquinovosyldiacylglycerol + UDP (R06867). Catalysed by sulfoquinovosyltransferase: 105035694.

UDP-L-Rha biosynthesis, UDP-Glc => UDP-L-Rha (module M01021, complete in this genome):
(1) UDP-glucose <=> UDP-4-dehydro-6-deoxy-D-glucose. UDP-glucose <=> UDP-4-dehydro-6-deoxy-D-glucose + H2O (R00293, EC 4.2.1.76). Catalysed by UDP-glucose 4,6-dehydratase: 105040562, 105041054, 105047457.
(2) UDP-4-dehydro-6-deoxy-D-glucose <=> UDP-4-keto-rhamnose (R08704, EC 1.1.1.-, 5.1.3.-). Catalysed by 3,5-epimerase/4-reductase: 105054160, 105054161, 140852465.
(3) UDP-4-keto-rhamnose <=> UDP-L-rhamnose. UDP-4-keto-rhamnose + NADPH + H+ <=> UDP-L-rhamnose + NADP+ (R08705, EC 1.1.1.-). Catalysed by 3,5-epimerase/4-reductase: 105054160, 105054161, 140852465.

UDP-GlcA biosynthesis, myo-inositol => GlcA => UDP-GlcA (module M00994, complete in this genome):
(1) myo-Inositol <=> D-Glucuronate. myo-Inositol + Oxygen <=> D-Glucuronate + H2O (R01184, EC 1.13.99.1). Catalysed by inositol oxygenase: 105035923, 105040492, 105047303, 105047406, 105048015, 105057939, 140859089.
(2) D-Glucuronate <=> D-Glucuronate 1-phosphate. ATP + D-Glucuronate <=> ADP + D-Glucuronate 1-phosphate (R01476, EC 2.7.1.43). Catalysed by glucuronokinase: 105045760.
(3) D-Glucuronate 1-phosphate <=> UDP-glucuronate. UTP + D-Glucuronate 1-phosphate <=> Diphosphate + UDP-glucuronate (R01381, EC 2.7.7.64). Catalysed by UDP-sugar pyrophosphorylase: 105049301.

Assimilatory sulfate reduction, plants, sulfate => H2S (module M00987, complete in this genome):
(1) Sulfate <=> Adenylyl sulfate. ATP + Sulfate <=> Diphosphate + Adenylyl sulfate (R00529, EC 2.7.7.4). Catalysed by 3'-phosphoadenosine 5'-phosphosulfate synthase: 105042220, 105044163, 105053406.
(2) Adenylyl sulfate <=> Sulfite. AMP + Sulfite + Glutathione disulfide <=> Adenylyl sulfate + 2 Glutathione (R05717, EC 1.8.4.9). Catalysed by adenylyl-sulfate reductase (glutathione): 105036141, 105050935.
(3) Sulfite <=> Hydrogen sulfide. Hydrogen sulfide + 6 Oxidized ferredoxin + 3 H2O <=> Sulfite + 6 Reduced ferredoxin + 6 H+ (R00859, EC 1.8.7.1). Catalysed by sulfite reductase (ferredoxin): 105046522, 105056530.

Cysteine biosynthesis, serine => cysteine (module M00021, complete in this genome):
(1) L-Serine <=> O-Acetyl-L-serine. L-Serine + Acetyl-CoA <=> O-Acetyl-L-serine + CoA (R00586, EC 2.3.1.30). Catalysed by serine O-acetyltransferase: 105032793, 105032796, 105033933, 105042651, 105042908, 105047309, 105055209, 105061540, 109504776.
(2) O-Acetyl-L-serine + Hydrogen sulfide <=> L-Cysteine. O-Acetyl-L-serine + Hydrogen sulfide <=> L-Cysteine + Acetate (R00897, EC 2.5.1.47). Catalysed by cysteine synthase: 105033392, 105033394, 105040460, 105040461, 105042287, 105051492, 105058131; L-3-cyanoalanine synthase/ cysteine synthase: 105043037.

Polyamine biosynthesis, arginine => ornithine => putrescine (module M00134, complete in this genome):
(1) L-Arginine <=> L-Ornithine. L-Arginine + H2O <=> L-Ornithine + Urea (R00551, EC 3.5.3.1). Catalysed by arginase: 105043264.
(2) L-Ornithine <=> Putrescine. L-Ornithine <=> Putrescine + CO2 (R00670, EC 4.1.1.17). Catalysed by ornithine decarboxylase: 105055151.

Glutathione biosynthesis, glutamate => glutathione (module M00118, complete in this genome):
(1) L-Glutamate <=> gamma-L-Glutamyl-L-cysteine. ATP + L-Glutamate + L-Cysteine <=> ADP + Orthophosphate + gamma-L-Glutamyl-L-cysteine (R00894, EC 6.3.2.2). Catalysed by glutamate---cysteine ligase: 105044585, 105057104.
(2) gamma-L-Glutamyl-L-cysteine <=> Glutathione. ATP + gamma-L-Glutamyl-L-cysteine + Glycine <=> ADP + Orthophosphate + Glutathione (R00497, EC 6.3.2.3). Catalysed by glutathione synthase: 105045397, 105052710.

Sphingosine degradation (module M00100, complete in this genome):
(1) Sphingosine <=> Sphingosine 1-phosphate. Sphingosine + ATP <=> Sphingosine 1-phosphate + ADP (R01926, EC 2.7.1.91). Catalysed by sphingosine kinase: 105032337, 105032738.
(2) Sphingosine 1-phosphate <=> Ethanolamine phosphate. Sphingosine 1-phosphate <=> Ethanolamine phosphate + Hexadecenal (R06516, EC 4.1.2.27). Catalysed by sphinganine-1-phosphate aldolase: 105038819.

Plastoquinone biosynthesis, homogentisate + solanesyl-PP => plastoquinol (module M00933, complete in this genome):
(1) Homogentisate + all-trans-Nonaprenyl diphosphate <=> 2-Methyl-6-solanyl-1,4-benzoquinol. Homogentisate + all-trans-Nonaprenyl diphosphate <=> 2-Methyl-6-solanyl-1,4-benzoquinol + Diphosphate + CO2 (R08782, EC 2.5.1.117). Catalysed by homogentisate solanesyltransferase: 105046456.
(2) 2-Methyl-6-solanyl-1,4-benzoquinol <=> Plastoquinol-9. S-Adenosyl-L-methionine + 2-Methyl-6-solanyl-1,4-benzoquinol <=> S-Adenosyl-L-homocysteine + Plastoquinol-9 (R10709, EC 2.1.1.295). Catalysed by MPBQ/MSBQ methyltransferase: 105055609.

UDP-L-Ara biosynthesis, L-Ala => UDP-L-Ala (module M00998, complete in this genome):
(1) L-Arabinose <=> beta-L-Arabinose 1-phosphate. ATP + L-Arabinose <=> ADP + beta-L-Arabinose 1-phosphate (R01754, EC 2.7.1.46). Catalysed by L-arabinokinase: 105039348, 105049282, 105050888.
(2) beta-L-Arabinose 1-phosphate <=> UDP-L-arabinose. UTP + beta-L-Arabinose 1-phosphate <=> Diphosphate + UDP-L-arabinose (R03077, EC 2.7.7.64). Catalysed by UDP-sugar pyrophosphorylase: 105049301.

GDP-L-Fuc biosynthesis, GDP-Man => GDP-L-Fuc (module M01016, complete in this genome):
(1) GDP-mannose <=> GDP-4-dehydro-6-deoxy-D-mannose. GDP-mannose <=> GDP-4-dehydro-6-deoxy-D-mannose + H2O (R00888, EC 4.2.1.47). Catalysed by GDPmannose 4,6-dehydratase: 105054659, 105059412.
(2) GDP-4-dehydro-6-deoxy-D-mannose <=> GDP-L-fucose. GDP-L-fucose + NADP+ <=> GDP-4-dehydro-6-deoxy-D-mannose + NADPH + H+ (R05692, EC 1.1.1.271). Catalysed by GDP-L-fucose synthase: 105031979, 105031980, 105049885.

GDP-L-Fuc biosynthesis, L-Fuc => GDP-L-Fuc (module M01001, complete in this genome):
(1) L-Fucose <=> L-Fucose 1-phosphate. ATP + L-Fucose <=> ADP + L-Fucose 1-phosphate (R03161, EC 2.7.1.52). Catalysed by fucokinase / fucose-1-phosphate guanylyltransferase: 105043452.
(2) L-Fucose 1-phosphate <=> GDP-L-fucose. GTP + L-Fucose 1-phosphate <=> Diphosphate + GDP-L-fucose (R01951, EC 2.7.7.30). Catalysed by fucokinase / fucose-1-phosphate guanylyltransferase: 105043452.

Cholesterol biosynthesis, FPP => cholesterol (module M00101, partly present):
(1) trans,trans-Farnesyl diphosphate <=> Presqualene diphosphate. 2 trans,trans-Farnesyl diphosphate <=> Diphosphate + Presqualene diphosphate (R00702, EC 2.5.1.21). Catalysed by farnesyl-diphosphate farnesyltransferase: 105054520.
(2) Presqualene diphosphate <=> Squalene. Presqualene diphosphate + NADPH + H+ <=> Diphosphate + Squalene + NADP+ (R02872, EC 2.5.1.21). Catalysed by farnesyl-diphosphate farnesyltransferase: 105054520.
(3) Squalene <=> (S)-2,3-Epoxysqualene. Squalene + Oxygen + [Reduced NADPH---hemoprotein reductase] <=> (S)-2,3-Epoxysqualene + [Oxidized NADPH---hemoprotein reductase] + H2O (R02874, EC 1.14.14.17). Catalysed by squalene monooxygenase: 105055883, 105061253.
(4) (S)-2,3-Epoxysqualene <=> Lanosterol. Reaction R03199. No gene is listed for this step.
(5) Lanosterol <=> 4,4-Dimethyl-5alpha-cholesta-8,14,24-trien-3beta-ol. Lanosterol + 3 [Reduced NADPH---hemoprotein reductase] + 3 Oxygen <=> 4,4-Dimethyl-5alpha-cholesta-8,14,24-trien-3beta-ol + Formate + 3 [Oxidized NADPH---hemoprotein reductase] + 4 H2O (R05640, EC 1.14.14.154). Catalysed by sterol 14alpha-demethylase: 105051084.
(6) 4,4-Dimethyl-5alpha-cholesta-8,14,24-trien-3beta-ol <=> 14-Demethyllanosterol. 14-Demethyllanosterol + NADP+ <=> 4,4-Dimethyl-5alpha-cholesta-8,14,24-trien-3beta-ol + NADPH + H+ (R05639, EC 1.3.1.70). Catalysed by Delta14-sterol reductase: 105035969.
(7) 14-Demethyllanosterol <=> 4alpha-Methylzymosterol-4-carboxylate. Reaction R07509. No gene is listed for this step.
(8) 4alpha-Methylzymosterol-4-carboxylate <=> 3-Keto-4-methylzymosterol. Reaction R07494. No gene is listed for this step.
(9) 3-Keto-4-methylzymosterol <=> 4alpha-Methylzymosterol. Reaction R07495. No gene is listed for this step.
(10) 4alpha-Methylzymosterol <=> 4alpha-Carboxy-5alpha-cholesta-8,24-dien-3beta-ol. Reaction R12403. No gene is listed for this step.
(11) 4alpha-Carboxy-5alpha-cholesta-8,24-dien-3beta-ol <=> Zymosterone. Reaction R12404. No gene is listed for this step.
(12) Zymosterone <=> Zymosterol. Reaction R12405. No gene is listed for this step.
(13) Zymosterol <=> 5alpha-Cholest-8-en-3beta-ol. Zymosterol + NADPH + H+ <=> 5alpha-Cholest-8-en-3beta-ol + NADP+ (R07498, EC 1.3.1.72). Catalysed by Delta24-sterol reductase: 105055409, 105058937.
(14) 5alpha-Cholest-8-en-3beta-ol <=> Lathosterol. Lathosterol <=> 5alpha-Cholest-8-en-3beta-ol (R03353, EC 5.3.3.5). Catalysed by cholestenol Delta-isomerase: 105037247, 105050974, 140859768.
(15) Lathosterol <=> 7-Dehydrocholesterol. Lathosterol + 2 Ferrocytochrome b5 + Oxygen + 2 H+ <=> 7-Dehydrocholesterol + 2 Ferricytochrome b5 + 2 H2O (R07215, EC 1.14.19.20). Catalysed by Delta7-sterol 5-desaturase: 105041251, 105048406.
(16) 7-Dehydrocholesterol <=> Cholesterol. Cholesterol + NAD+ <=> 7-Dehydrocholesterol + NADH + H+ (R01451, EC 1.3.1.21). Catalysed by 7-dehydrocholesterol reductase: 105049359, 105050866. Alternatively: Cholesterol + NADP+ <=> 7-Dehydrocholesterol + NADPH + H+ (R01456, EC 1.3.1.21). Catalysed by 7-dehydrocholesterol reductase: 105049359, 105050866.

GPI-anchor biosynthesis, core oligosaccharide (module M00065, partly present):
(1) 1-Phosphatidyl-D-myo-inositol <=> (GlcNAc)1 (Ino-P)1. UDP-N-acetyl-D-glucosamine + 1-Phosphatidyl-D-myo-inositol <=> UDP + G00143 (R05916, EC 2.4.1.198). Catalysed by phosphatidylinositol N-acetylglucosaminyltransferase subunit A: 105061487; phosphatidylinositol N-acetylglucosaminyltransferase subunit H: 105044763, 105054096; phosphatidylinositol N-acetylglucosaminyltransferase subunit C: 105059466; phosphatidylinositol N-acetylglucosaminyltransferase subunit Q: 105039660; phosphatidylinositol N-acetylglucosaminyltransferase subunit P: 105053890; dolichol phosphate-mannose biosynthesis regulatory protein: 105050244.
(2) (GlcNAc)1 (Ino-P)1 <=> (GlcN)1 (Ino-P)1. G00143 + H2O <=> G00144 + Acetate (R05917, EC 3.5.1.89). Catalysed by N-acetylglucosaminylphosphatidylinositol deacetylase: 105058989, 140854240.
(3) (GlcN)1 (Ino-P)1 <=> (GlcN)1 (Ino(acyl)-P)1. G00144 + Palmitoyl-CoA <=> G00145 + CoA (R05918, EC 2.3.-.-). Catalysed by glucosaminylphosphatidylinositol acyltransferase: 105048800.
(4) (GlcN)1 (Ino(acyl)-P)1 <=> (GlcN)1 (Ino(acyl)-P)1 (Man)1. Dolichyl phosphate D-mannose + G00145 <=> Dolichyl phosphate + G00146 (R05919, EC 2.4.1.-). Catalysed by GPI mannosyltransferase 1 subunit M: 105049053; GPI mannosyltransferase 1 subunit X: 105051520.
(5) (GlcN)1 (Ino(acyl)-P)1 (Man)1 <=> (GlcN)1 (Ino(acyl)-P)1 (Man)2. G00146 + Dolichyl phosphate D-mannose <=> G13128 + Dolichyl phosphate (R12350, EC 2.4.1.-). Catalysed by GPI mannosyltransferase 2: 105056469.
(6) (GlcN)1 (Ino(acyl)-P)1 (Man)2 <=> (GlcN)1 (Ino(acyl)-P)1 (Man)2 (EtN)1 (P)1. G13128 + Phosphatidylethanolamine <=> G00148 + 1,2-Diacyl-sn-glycerol (R12351, EC 2.7.-.-). Catalysed by GPI ethanolamine phosphate transferase 1: 105039157.
(7) (GlcN)1 (Ino(acyl)-P)1 (Man)2 (EtN)1 (P)1 <=> (GlcN)1 (Ino(acyl)-P)1 (Man)3 (EtN)1 (P)1. Dolichyl phosphate D-mannose + G00148 <=> Dolichyl phosphate + G00149 (R05922, EC 2.4.1.-). Catalysed by GPI mannosyltransferase 3: 105055680.
(8) (GlcN)1 (Ino(acyl)-P)1 (Man)3 (EtN)1 (P)1 <=> (GlcN)1 (Ino(acyl)-P)1 (Man)3 (EtN)2 (P)2. Phosphatidylethanolamine + G00149 <=> 1,2-Diacyl-sn-glycerol + G13044 (R08107, EC 2.7.-.-). Catalysed by GPI ethanolamine phosphate transferase 2/3 subunit F: 105037039; GPI ethanolamine phosphate transferase 3 subunit O: 105059739.
(9) (GlcN)1 (Ino(acyl)-P)1 (Man)3 (EtN)2 (P)2 <=> (GlcN)1 (Ino(acyl)-P)1 (Man)3 (EtN)3 (P)3. Phosphatidylethanolamine + G13044 <=> 1,2-Diacyl-sn-glycerol + G13152 (R12702, EC 2.7.-.-). Catalysed by GPI ethanolamine phosphate transferase 2/3 subunit F: 105037039; ethanolamine phosphate transferase 2 subunit G: 105058502.

Pimeloyl-ACP biosynthesis, BioC-BioH pathway, malonyl-ACP => pimeloyl-ACP (module M00572, partly present):
(1) Malonyl-[acyl-carrier protein] <=> Malonyl-[acp] methyl ester. Reaction R09543. No gene is listed for this step.
(2) Malonyl-[acp] methyl ester <=> 3-Ketoglutaryl-[acp] methyl ester. Malonyl-[acp] methyl ester + Malonyl-[acyl-carrier protein] <=> 3-Ketoglutaryl-[acp] methyl ester + CO2 + Acyl-carrier protein (R10115, EC 2.3.1.179). Catalysed by 3-oxoacyl-[acyl-carrier-protein] synthase II: 105040922, 105042027, 105042029, 105050521, 105053055, 105053059, 105056688, 105058598.
(3) 3-Ketoglutaryl-[acp] methyl ester <=> 3-Hydroxyglutaryl-[acp] methyl ester. 3-Ketoglutaryl-[acp] methyl ester + NADPH + H+ <=> 3-Hydroxyglutaryl-[acp] methyl ester + NADP+ (R10116, EC 1.1.1.100). Catalysed by 3-oxoacyl-[acyl-carrier protein] reductase: 105034507, 105035074, 105035520, 105038672, 105042279, 105042280, 105051367, 105057927, 105058779, 140851662.
(4) 3-Hydroxyglutaryl-[acp] methyl ester <=> Enoylglutaryl-[acp] methyl ester. 3-Hydroxyglutaryl-[acp] methyl ester <=> Enoylglutaryl-[acp] methyl ester + H2O (R10117, EC 4.2.1.59). Catalysed by 3-hydroxyacyl-[acyl-carrier-protein] dehydratase: 105038379, 105051936.
(5) Enoylglutaryl-[acp] methyl ester <=> Glutaryl-[acp] methyl ester. Enoylglutaryl-[acp] methyl ester + NADPH + H+ <=> Glutaryl-[acp] methyl ester + NADP+ (R10118, EC 1.3.1.10). Catalysed by enoyl-[acyl-carrier protein] reductase I: 105050202, 105061231.
(6) Glutaryl-[acp] methyl ester <=> 3-Ketopimeloyl-[acp] methyl ester. Glutaryl-[acp] methyl ester + Malonyl-[acyl-carrier protein] <=> 3-Ketopimeloyl-[acp] methyl ester + CO2 + Acyl-carrier protein (R10119, EC 2.3.1.179). Catalysed by 3-oxoacyl-[acyl-carrier-protein] synthase II: 105040922, 105042027, 105042029, 105050521, 105053055, 105053059, 105056688, 105058598.
(7) 3-Ketopimeloyl-[acp] methyl ester <=> 3-Hydroxypimeloyl-[acp] methyl ester. 3-Ketopimeloyl-[acp] methyl ester + NADPH + H+ <=> 3-Hydroxypimeloyl-[acp] methyl ester + NADP+ (R10120, EC 1.1.1.100). Catalysed by 3-oxoacyl-[acyl-carrier protein] reductase: 105034507, 105035074, 105035520, 105038672, 105042279, 105042280, 105051367, 105057927, 105058779, 140851662.
(8) 3-Hydroxypimeloyl-[acp] methyl ester <=> Enoylpimeloyl-[acp] methyl ester. 3-Hydroxypimeloyl-[acp] methyl ester <=> Enoylpimeloyl-[acp] methyl ester + H2O (R10121, EC 4.2.1.59). Catalysed by 3-hydroxyacyl-[acyl-carrier-protein] dehydratase: 105038379, 105051936.
(9) Enoylpimeloyl-[acp] methyl ester <=> Pimeloyl-[acyl-carrier protein] methyl ester. Enoylpimeloyl-[acp] methyl ester + NADPH + H+ <=> Pimeloyl-[acyl-carrier protein] methyl ester + NADP+ (R10122, EC 1.3.1.10). Catalysed by enoyl-[acyl-carrier protein] reductase I: 105050202, 105061231.
(10) Pimeloyl-[acyl-carrier protein] methyl ester <=> Pimeloyl-[acyl-carrier protein]. Reaction R09725. No gene is listed for this step.

Heme biosynthesis, bacteria, glutamyl-tRNA => coproporphyrin III => heme (module M00926, partly present):
(1) L-Glutamyl-tRNA(Glu) <=> (S)-4-Amino-5-oxopentanoate. Reaction R04109 (105034558, 105054529), as in step 2 of module M00121.
(2) (S)-4-Amino-5-oxopentanoate <=> 5-Aminolevulinate. Reaction R02272 (105051026, 105061308), as in step 3 of module M00121.
(3) 5-Aminolevulinate <=> Porphobilinogen. Reaction R00036 (105059788), as in step 4 of module M00121.
(4) Porphobilinogen <=> Hydroxymethylbilane. Reaction R00084 (105049221, 105059855), as in step 5 of module M00121.
(5) Hydroxymethylbilane <=> Uroporphyrinogen III. Reaction R03165 (105041388, 105048781), as in step 6 of module M00121.
(6) Uroporphyrinogen III <=> Coproporphyrinogen III. Reaction R03197 (105040768, 105044798, 105057190), as in step 7 of module M00121.
(7) Coproporphyrinogen III <=> Coproporphyrin III. Coproporphyrinogen III + 3 Oxygen <=> Coproporphyrin III + 3 Hydrogen peroxide (R04178, EC 1.3.3.15). Catalysed by protoporphyrinogen/coproporphyrinogen III oxidase: 105035555, 105051395.
(8) Coproporphyrin III <=> Fe-coproporphyrin III. Fe-coproporphyrin III + 2 H+ <=> Coproporphyrin III + Fe2+ (R11329, EC 4.99.1.9). Catalysed by protoporphyrin/coproporphyrin ferrochelatase: 105038123, 105038882, 105051677.
(9) Fe-coproporphyrin III <=> Heme. Reaction R11522. No gene is listed for this step.

KDO2-lipid A biosynthesis, Raetz pathway, LpxL-LpxM type (module M00060, partly present):
(1) UDP-N-acetyl-alpha-D-glucosamine <=> UDP-3-O-(3-hydroxytetradecanoyl)-N-acetylglucosamine. (3R)-3-Hydroxytetradecanoyl-[acyl-carrier protein] + UDP-N-acetyl-alpha-D-glucosamine <=> Acyl-carrier protein + UDP-3-O-(3-hydroxytetradecanoyl)-N-acetylglucosamine (R04567, EC 2.3.1.129). Catalysed by UDP-N-acetylglucosamine acyltransferase: 105047306.
(2) UDP-3-O-(3-hydroxytetradecanoyl)-N-acetylglucosamine <=> UDP-3-O-(3-hydroxytetradecanoyl)-D-glucosamine. UDP-3-O-(3-hydroxytetradecanoyl)-N-acetylglucosamine + H2O <=> UDP-3-O-(3-hydroxytetradecanoyl)-D-glucosamine + Acetate (R04587, EC 3.5.1.108). Catalysed by UDP-3-O-[3-hydroxymyristoyl] N-acetylglucosamine deacetylase: 105048489.
(3) UDP-3-O-(3-hydroxytetradecanoyl)-D-glucosamine <=> UDP-2,3-bis(3-hydroxytetradecanoyl)glucosamine. UDP-3-O-(3-hydroxytetradecanoyl)-D-glucosamine + (3R)-3-Hydroxytetradecanoyl-[acyl-carrier protein] <=> UDP-2,3-bis(3-hydroxytetradecanoyl)glucosamine + Acyl-carrier protein (R04550, EC 2.3.1.191). Catalysed by UDP-3-O-[3-hydroxymyristoyl] glucosamine N-acyltransferase: 105035186.
(4) UDP-2,3-bis(3-hydroxytetradecanoyl)glucosamine <=> Lipid X. Reaction R04549. No gene is listed for this step.
(5) UDP-2,3-bis(3-hydroxytetradecanoyl)glucosamine + Lipid X <=> Lipid A disaccharide. UDP-2,3-bis(3-hydroxytetradecanoyl)glucosamine + Lipid X <=> UDP + Lipid A disaccharide (R04606, EC 2.4.1.182). Catalysed by lipid-A-disaccharide synthase: 105039087.
(6) Lipid A disaccharide <=> 2,3,2'3'-Tetrakis(3-hydroxytetradecanoyl)-D-glucosaminyl-1,6-beta-D-glucosamine 1,4'-bisphosphate. ATP + Lipid A disaccharide <=> ADP + 2,3,2'3'-Tetrakis(3-hydroxytetradecanoyl)-D-glucosaminyl-1,6-beta-D-glucosamine 1,4'-bisphosphate (R04657, EC 2.7.1.130). Catalysed by tetraacyldisaccharide 4'-kinase: 105046825.
(7) 2,3,2'3'-Tetrakis(3-hydroxytetradecanoyl)-D-glucosaminyl-1,6-beta-D-glucosamine 1,4'-bisphosphate <=> 3-Deoxy-D-manno-octulosonyl-lipid IV(A). 2,3,2'3'-Tetrakis(3-hydroxytetradecanoyl)-D-glucosaminyl-1,6-beta-D-glucosamine 1,4'-bisphosphate + CMP-3-deoxy-D-manno-octulosonate <=> 3-Deoxy-D-manno-octulosonyl-lipid IV(A) + CMP (R04658, EC 2.4.99.12). Catalysed by 3-deoxy-D-manno-octulosonic-acid transferase: 105035868.
(8) 3-Deoxy-D-manno-octulosonyl-lipid IV(A) <=> KDO2-lipid IVA. 3-Deoxy-D-manno-octulosonyl-lipid IV(A) + CMP-3-deoxy-D-manno-octulosonate <=> KDO2-lipid IVA + CMP (R05074, EC 2.4.99.13). Catalysed by 3-deoxy-D-manno-octulosonic-acid transferase: 105035868.
(9) KDO2-lipid IVA <=> Lauroyl-KDO2-lipid IV(A). Reaction R05146. No gene is listed for this step.
(10) Lauroyl-KDO2-lipid IV(A) <=> KDO2-lipid A. Reaction R05075. No gene is listed for this step.

Siroheme biosynthesis, glutamyl-tRNA => siroheme (module M00846, partly present):
(1) L-Glutamyl-tRNA(Glu) <=> (S)-4-Amino-5-oxopentanoate. Reaction R04109 (105034558, 105054529), as in step 2 of module M00121.
(2) (S)-4-Amino-5-oxopentanoate <=> 5-Aminolevulinate. Reaction R02272 (105051026, 105061308), as in step 3 of module M00121.
(3) 5-Aminolevulinate <=> Porphobilinogen. Reaction R00036 (105059788), as in step 4 of module M00121.
(4) Porphobilinogen <=> Hydroxymethylbilane. Reaction R00084 (105049221, 105059855), as in step 5 of module M00121.
(5) Hydroxymethylbilane <=> Uroporphyrinogen III. Reaction R03165 (105041388, 105048781), as in step 6 of module M00121.
(6) Uroporphyrinogen III <=> Precorrin 2. 2 S-Adenosyl-L-methionine + Uroporphyrinogen III <=> 2 S-Adenosyl-L-homocysteine + Precorrin 2 (R03194, EC 2.1.1.107). Catalysed by uroporphyrin-III C-methyltransferase: 105047195.
(7) Precorrin 2 <=> Sirohydrochlorin. Reaction R03947. No gene is listed for this step.
(8) Sirohydrochlorin <=> Siroheme. Siroheme + 2 H+ <=> Fe2+ + Sirohydrochlorin (R02864, EC 4.99.1.4). Catalysed by sirohydrochlorin ferrochelatase: 105040911.

Adenine ribonucleotide degradation, AMP => Urate (module M00958, partly present):
(1) AMP <=> IMP. AMP + H2O <=> IMP + Ammonia (R00181, EC 3.5.4.6). Catalysed by AMP deaminase: 105044580, 105057110.
(2) IMP <=> Inosine. IMP + H2O <=> Inosine + Orthophosphate (R01126, EC 3.1.3.5). Catalysed by 5'/3'-nucleotidase: 105034292, 105047656, 105054982.
(3) From the substrate of step 1: AMP <=> Adenosine. AMP + H2O <=> Adenosine + Orthophosphate (R00183, EC 3.1.3.5). Catalysed by 5'/3'-nucleotidase: 105034292, 105047656, 105054982.
(4) Adenosine <=> Inosine. Reaction R01560. No gene is listed for this step.
(5) Inosine <=> Hypoxanthine. Reaction R01863. No gene is listed for this step.
(6) Hypoxanthine <=> Xanthine. Hypoxanthine + NAD+ + H2O <=> Xanthine + NADH + H+ (R01768, EC 1.17.1.4). Catalysed by xanthine dehydrogenase/oxidase: 105056188. Alternatively: Hypoxanthine + Oxygen + H2O <=> Xanthine + Hydrogen peroxide (R01769, EC 1.17.3.2). Catalysed by xanthine dehydrogenase/oxidase: 105056188.
(7) Xanthine <=> Urate. Xanthine + NAD+ + H2O <=> Urate + NADH + H+ (R02103, EC 1.17.1.4). Catalysed by xanthine dehydrogenase/oxidase: 105056188. Alternatively: Xanthine + H2O + Oxygen <=> Urate + Hydrogen peroxide (R02107, EC 1.17.3.2). Catalysed by xanthine dehydrogenase/oxidase: 105056188.

Ubiquinone biosynthesis, eukaryotes, 4-hydroxybenzoate + polyprenyl-PP => ubiquinone (module M00128, partly present):
(1) 4-Hydroxybenzoate + all-trans-Polyprenyl diphosphate <=> 4-Hydroxy-3-polyprenylbenzoate. all-trans-Polyprenyl diphosphate + 4-Hydroxybenzoate <=> 4-Hydroxy-3-polyprenylbenzoate + Diphosphate (R05000, EC 2.5.1.39). Catalysed by 4-hydroxybenzoate polyprenyltransferase: 105055419.
(2) 4-Hydroxy-3-polyprenylbenzoate <=> 3,4-Dihydroxy-5-polyprenylbenzoate. 4-Hydroxy-3-polyprenylbenzoate + 2 Reduced [2Fe-2S] ferredoxin + Oxygen + 2 H+ <=> 3,4-Dihydroxy-5-polyprenylbenzoate + 2 Oxidized [2Fe-2S] ferredoxin + H2O (R08770, EC 1.14.15.45). Catalysed by 4-hydroxy-3-polyprenylbenzoate 5-hydroxylase / 2-methoxy-6-polyprenylphenol 4-hydroxylase: 105036774.
(3) 3,4-Dihydroxy-5-polyprenylbenzoate <=> 3-Methoxy-4-hydroxy-5-polyprenylbenzoate. 3,4-Dihydroxy-5-polyprenylbenzoate + S-Adenosyl-L-methionine <=> 3-Methoxy-4-hydroxy-5-polyprenylbenzoate + S-Adenosyl-L-homocysteine (R08771, EC 2.1.1.114). Catalysed by polyprenyldihydroxybenzoate methyltransferase / 3-demethylubiquinol 3-O-methyltransferase: 105040573.
(4) 3-Methoxy-4-hydroxy-5-polyprenylbenzoate <=> 2-Polyprenyl-6-methoxyphenol. 3-Methoxy-4-hydroxy-5-polyprenylbenzoate <=> 2-Polyprenyl-6-methoxyphenol + CO2 (R08772, EC 4.1.1.130). Catalysed by 4-hydroxy-3-methoxy-5-polyprenylbenzoate decarboxylase: 105055400.
(5) 2-Polyprenyl-6-methoxyphenol <=> 2-Methoxy-6-all-trans-polyprenyl-1,4-benzoquinol. 2-Polyprenyl-6-methoxyphenol + 2 Reduced [2Fe-2S] ferredoxin + Oxygen + 2 H+ <=> 2-Methoxy-6-all-trans-polyprenyl-1,4-benzoquinol + 2 Oxidized [2Fe-2S] ferredoxin + H2O (R13426, EC 1.14.15.46). Catalysed by 4-hydroxy-3-polyprenylbenzoate 5-hydroxylase / 2-methoxy-6-polyprenylphenol 4-hydroxylase: 105036774.
(6) 2-Methoxy-6-all-trans-polyprenyl-1,4-benzoquinol <=> 5-Methoxy-2-methyl-3-(all-trans-polyprenyl)benzene-1,4-diol. S-Adenosyl-L-methionine + 2-Methoxy-6-all-trans-polyprenyl-1,4-benzoquinol <=> S-Adenosyl-L-homocysteine + 5-Methoxy-2-methyl-3-(all-trans-polyprenyl)benzene-1,4-diol (R09737, EC 2.1.1.201). Catalysed by 2-methoxy-6-polyprenyl-1,4-benzoquinol methylase: 105040142.
(7) 5-Methoxy-2-methyl-3-(all-trans-polyprenyl)benzene-1,4-diol => 2-Polyprenyl-3-methyl-6-methoxy-1,4-benzoquinone. Reaction R13456. No gene is listed for this step.
(8) 2-Polyprenyl-3-methyl-6-methoxy-1,4-benzoquinone <=> 2-Polyprenyl-3-methyl-5-hydroxy-6-methoxy-1,4-benzoquinone. Reaction R13408. No gene is listed for this step.
(9) 2-Polyprenyl-3-methyl-5-hydroxy-6-methoxy-1,4-benzoquinone <=> Ubiquinone. 2-Polyprenyl-3-methyl-5-hydroxy-6-methoxy-1,4-benzoquinone + S-Adenosyl-L-methionine <=> Ubiquinone + S-Adenosyl-L-homocysteine (R08781, EC 2.1.1.64). Catalysed by polyprenyldihydroxybenzoate methyltransferase / 3-demethylubiquinol 3-O-methyltransferase: 105040573.

Malonate semialdehyde pathway, propanoyl-CoA => acetyl-CoA (module M00013, partly present):
(1) Propanoyl-CoA <=> Propenoyl-CoA. Propanoyl-CoA + Oxygen <=> Propenoyl-CoA + Hydrogen peroxide (R12356, EC 1.3.3.6). Catalysed by acyl-CoA oxidase: 105040970, 105041633, 105044588, 105054765, 105057357, 105059458.
(2) Propenoyl-CoA <=> 3-Hydroxypropionyl-CoA. 3-Hydroxypropionyl-CoA <=> Propenoyl-CoA + H2O (R03045, EC 4.2.1.17). Catalysed by enoyl-CoA hydratase: 105045000.
(3) 3-Hydroxypropionyl-CoA <=> 3-Hydroxypropanoate. 3-Hydroxypropanoate + CoA <=> 3-Hydroxypropionyl-CoA + H2O (R03158, EC 3.1.2.4). Catalysed by 3-hydroxyisobutyryl-CoA hydrolase: 105040272, 105043600, 105043854, 105047243, 105047741, 105054032.
(4) 3-Hydroxypropanoate <=> 3-Oxopropanoate. 3-Hydroxypropanoate + NAD+ <=> 3-Oxopropanoate + NADH + H+ (R01608, EC 1.1.1.59). Catalysed by 3-hydroxyisobutyrate/3-hydroxypropionate dehydrogenase: 105049084.
(5) 3-Oxopropanoate <=> Acetyl-CoA. 3-Oxopropanoate + CoA + NAD+ <=> Acetyl-CoA + CO2 + NADH + H+ (R00705, EC 1.2.1.18, 1.2.1.27). Catalysed by malonate-semialdehyde dehydrogenase (acetylating) / methylmalonate-semialdehyde dehydrogenase: 105053889. Alternatively: 3-Oxopropanoate + CoA + NADP+ <=> Acetyl-CoA + CO2 + NADPH + H+ (R00706, EC 1.2.1.18). Catalysed by malonate-semialdehyde dehydrogenase (acetylating) / methylmalonate-semialdehyde dehydrogenase: 105053889.

Purine degradation, xanthine => urea (module M00546, partly present):
(1) Xanthine <=> Urate. Reaction R02103 (105056188), as in step 7 of module M00958. Alternatively: Reaction R02107 (105056188), as in step 7 of module M00958.
(2) Urate <=> 5-Hydroxyisourate. Urate + Oxygen + H2O <=> 5-Hydroxyisourate + Hydrogen peroxide (R02106, EC 1.7.3.3). Catalysed by urate oxidase: 105032853, 105034366.
(3) 5-Hydroxyisourate <=> 5-Hydroxy-2-oxo-4-ureido-2,5-dihydro-1H-imidazole-5-carboxylate. 5-Hydroxyisourate + H2O <=> 5-Hydroxy-2-oxo-4-ureido-2,5-dihydro-1H-imidazole-5-carboxylate (R06601, EC 3.5.2.17). Catalysed by 5-hydroxyisourate hydrolase / 2-oxo-4-hydroxy-4-carboxy-5-ureidoimidazoline decarboxylase: 105043855, 105053874.
(4) 5-Hydroxy-2-oxo-4-ureido-2,5-dihydro-1H-imidazole-5-carboxylate <=> (S)-Allantoin. 5-Hydroxy-2-oxo-4-ureido-2,5-dihydro-1H-imidazole-5-carboxylate <=> (S)-Allantoin + CO2 (R06604, EC 4.1.1.97). Catalysed by 5-hydroxyisourate hydrolase / 2-oxo-4-hydroxy-4-carboxy-5-ureidoimidazoline decarboxylase: 105043855, 105053874.
(5) (S)-Allantoin <=> Allantoate. Reaction R02425. No gene is listed for this step.
(6) Allantoate <=> Urea. Reaction R02422. No gene is listed for this step.

Thiamine biosynthesis, plants, AIR (+ NAD+) => TMP/thiamine/TPP (module M00897, partly present):
(1) Glycine + NAD+ <=> ADP-5-ethyl-4-methylthiazole-2-carboxylate. NAD+ + Glycine + [Protein]-L-cysteine <=> ADP-5-ethyl-4-methylthiazole-2-carboxylate + Nicotinamide + [Protein]-dehydroalanine + 3 H2O (R10685, EC 2.4.2.60). Catalysed by cysteine-dependent adenosine diphosphate thiazole synthase: 105046898.
(2) ADP-5-ethyl-4-methylthiazole-2-carboxylate <=> 2-(2-Carboxy-4-methylthiazol-5-yl)ethyl phosphate. Reaction R10711. No gene is listed for this step.
(3) New starting compound: Aminoimidazole ribotide <=> 4-Amino-2-methyl-5-(phosphooxymethyl)pyrimidine. Reaction R03472. No gene is listed for this step.
(4) 4-Amino-2-methyl-5-(phosphooxymethyl)pyrimidine <=> 4-Amino-5-hydroxymethyl-2-methylpyrimidine diphosphate. Reaction R04509 (105051726), as in step 3 of module M00899.
(5) 4-Amino-5-hydroxymethyl-2-methylpyrimidine diphosphate + 2-(2-Carboxy-4-methylthiazol-5-yl)ethyl phosphate <=> Thiamin monophosphate. 4-Amino-5-hydroxymethyl-2-methylpyrimidine diphosphate + 2-(2-Carboxy-4-methylthiazol-5-yl)ethyl phosphate <=> Thiamin monophosphate + Diphosphate + CO2 (R10712, EC 2.5.1.3). Catalysed by hydroxymethylpyrimidine kinase / phosphomethylpyrimidine kinase / thiamine-phosphate diphosphorylase: 105051726.
(6) Thiamin monophosphate <=> Thiamine. Thiamin monophosphate + H2O <=> Thiamine + Orthophosphate (R02135, EC 3.1.3.100). Catalysed by ribosome biogenesis GTPase / thiamine phosphate phosphatase: 105032445; thiamine phosphate phosphatase / amino-HMP aminohydrolase: 105055788.
